Pathway: Metabolic pathways - Elizabethkingia anophelis JM-87 (part 1 of 6)
KEGG pathway een01100
Organism: Elizabethkingia anophelis JM-87 (Prokaryotes > Bacteria > Bacteroidota > Elizabethkingia)
Projected from a reference pathway through KEGG orthologs, so not all of it need apply to this organism.
Class: Pathway map

Fatty acid biosynthesis, elongation (module M00083, complete in this genome):
1) Acetyl-[acyl-carrier protein] + Malonyl-[acyl-carrier protein] <=> Acetoacetyl-[acp]. Acetyl-[acyl-carrier protein] + Malonyl-[acyl-carrier protein] <=> Acetoacetyl-[acp] + CO2 + Acyl-carrier protein (R04355, EC 2.3.1.179). Catalysed by 3-oxoacyl-[acyl-carrier-protein] synthase II: BBD30_04990, BBD30_18185, BBD30_18870.
2) Acetoacetyl-[acp] <=> (3R)-3-Hydroxybutanoyl-[acyl-carrier protein]. (3R)-3-Hydroxybutanoyl-[acyl-carrier protein] + NADP+ <=> Acetoacetyl-[acp] + NADPH + H+ (R04533, EC 1.1.1.100). Catalysed by 3-oxoacyl-[acyl-carrier protein] reductase: BBD30_06645.
3) (3R)-3-Hydroxybutanoyl-[acyl-carrier protein] <=> But-2-enoyl-[acyl-carrier protein]. (3R)-3-Hydroxybutanoyl-[acyl-carrier protein] <=> But-2-enoyl-[acyl-carrier protein] + H2O (R04428, EC 4.2.1.59). Catalysed by UDP-3-O-[3-hydroxymyristoyl] N-acetylglucosamine deacetylase / 3-hydroxyacyl-[acyl-carrier-protein] dehydratase: BBD30_12590.
4) But-2-enoyl-[acyl-carrier protein] <=> Butyryl-[acp]. Butyryl-[acp] + NAD+ <=> But-2-enoyl-[acyl-carrier protein] + NADH + H+ (R04429, EC 1.3.1.9). Catalysed by enoyl-[acyl-carrier protein] reductase / trans-2-enoyl-CoA reductase (NAD+): BBD30_11810; enoyl-[acyl-carrier protein] reductase II: BBD30_00090.
5) Butyryl-[acp] + Malonyl-[acyl-carrier protein] <=> 3-Oxohexanoyl-[acp]. Butyryl-[acp] + Malonyl-[acyl-carrier protein] <=> 3-Oxohexanoyl-[acp] + CO2 + Acyl-carrier protein (R04952, EC 2.3.1.179). Catalysed by 3-oxoacyl-[acyl-carrier-protein] synthase II: BBD30_04990, BBD30_18185, BBD30_18870.
6) 3-Oxohexanoyl-[acp] <=> (3R)-3-Hydroxyhexanoyl-[acyl-carrier protein]. (3R)-3-Hydroxyhexanoyl-[acyl-carrier protein] + NADP+ <=> 3-Oxohexanoyl-[acp] + NADPH + H+ (R04953, EC 1.1.1.100). Catalysed by 3-oxoacyl-[acyl-carrier protein] reductase: BBD30_06645.
7) (3R)-3-Hydroxyhexanoyl-[acyl-carrier protein] <=> trans-Hex-2-enoyl-[acp]. (3R)-3-Hydroxyhexanoyl-[acyl-carrier protein] <=> trans-Hex-2-enoyl-[acp] + H2O (R04954, EC 4.2.1.59). Catalysed by UDP-3-O-[3-hydroxymyristoyl] N-acetylglucosamine deacetylase / 3-hydroxyacyl-[acyl-carrier-protein] dehydratase: BBD30_12590.
8) trans-Hex-2-enoyl-[acp] <=> Hexanoyl-[acp]. Hexanoyl-[acp] + NAD+ <=> trans-Hex-2-enoyl-[acp] + NADH + H+ (R04955, EC 1.3.1.9). Catalysed by enoyl-[acyl-carrier protein] reductase / trans-2-enoyl-CoA reductase (NAD+): BBD30_11810; enoyl-[acyl-carrier protein] reductase II: BBD30_00090.
9) Hexanoyl-[acp] + Malonyl-[acyl-carrier protein] <=> 3-Oxooctanoyl-[acp]. Hexanoyl-[acp] + Malonyl-[acyl-carrier protein] <=> 3-Oxooctanoyl-[acp] + CO2 + Acyl-carrier protein (R04957, EC 2.3.1.179). Catalysed by 3-oxoacyl-[acyl-carrier-protein] synthase II: BBD30_04990, BBD30_18185, BBD30_18870.
10) 3-Oxooctanoyl-[acp] <=> (3R)-3-Hydroxyoctanoyl-[acyl-carrier protein]. (3R)-3-Hydroxyoctanoyl-[acyl-carrier protein] + NADP+ <=> 3-Oxooctanoyl-[acp] + NADPH + H+ (R04536, EC 1.1.1.100). Catalysed by 3-oxoacyl-[acyl-carrier protein] reductase: BBD30_06645.
11) (3R)-3-Hydroxyoctanoyl-[acyl-carrier protein] <=> trans-Oct-2-enoyl-[acp]. (3R)-3-Hydroxyoctanoyl-[acyl-carrier protein] <=> trans-Oct-2-enoyl-[acp] + H2O (R04537, EC 4.2.1.59). Catalysed by UDP-3-O-[3-hydroxymyristoyl] N-acetylglucosamine deacetylase / 3-hydroxyacyl-[acyl-carrier-protein] dehydratase: BBD30_12590.
12) trans-Oct-2-enoyl-[acp] <=> Octanoyl-[acp]. Octanoyl-[acp] + NAD+ <=> trans-Oct-2-enoyl-[acp] + NADH + H+ (R04958, EC 1.3.1.9). Catalysed by enoyl-[acyl-carrier protein] reductase / trans-2-enoyl-CoA reductase (NAD+): BBD30_11810; enoyl-[acyl-carrier protein] reductase II: BBD30_00090.
13) Octanoyl-[acp] + Malonyl-[acyl-carrier protein] <=> 3-Oxodecanoyl-[acp]. Octanoyl-[acp] + Malonyl-[acyl-carrier protein] <=> 3-Oxodecanoyl-[acp] + CO2 + Acyl-carrier protein (R04960, EC 2.3.1.179). Catalysed by 3-oxoacyl-[acyl-carrier-protein] synthase II: BBD30_04990, BBD30_18185, BBD30_18870.
14) 3-Oxodecanoyl-[acp] <=> (3R)-3-Hydroxydecanoyl-[acyl-carrier protein]. (3R)-3-Hydroxydecanoyl-[acyl-carrier protein] + NADP+ <=> 3-Oxodecanoyl-[acp] + NADPH (R04534, EC 1.1.1.100). Catalysed by 3-oxoacyl-[acyl-carrier protein] reductase: BBD30_06645.
15) (3R)-3-Hydroxydecanoyl-[acyl-carrier protein] <=> trans-Dec-2-enoyl-[acp]. (3R)-3-Hydroxydecanoyl-[acyl-carrier protein] <=> trans-Dec-2-enoyl-[acp] + H2O (R04535, EC 4.2.1.59). Catalysed by UDP-3-O-[3-hydroxymyristoyl] N-acetylglucosamine deacetylase / 3-hydroxyacyl-[acyl-carrier-protein] dehydratase: BBD30_12590.
16) trans-Dec-2-enoyl-[acp] <=> Decanoyl-[acp]. Decanoyl-[acp] + NAD+ <=> trans-Dec-2-enoyl-[acp] + NADH + H+ (R04961, EC 1.3.1.9). Catalysed by enoyl-[acyl-carrier protein] reductase / trans-2-enoyl-CoA reductase (NAD+): BBD30_11810; enoyl-[acyl-carrier protein] reductase II: BBD30_00090.
17) Decanoyl-[acp] + Malonyl-[acyl-carrier protein] <=> 3-Oxododecanoyl-[acp]. Decanoyl-[acp] + Malonyl-[acyl-carrier protein] <=> 3-Oxododecanoyl-[acp] + CO2 + Acyl-carrier protein (R04963, EC 2.3.1.179). Catalysed by 3-oxoacyl-[acyl-carrier-protein] synthase II: BBD30_04990, BBD30_18185, BBD30_18870.
18) 3-Oxododecanoyl-[acp] <=> (3R)-3-Hydroxydodecanoyl-[acyl-carrier protein]. (3R)-3-Hydroxydodecanoyl-[acyl-carrier protein] + NADP+ <=> 3-Oxododecanoyl-[acp] + NADPH + H+ (R04964, EC 1.1.1.100). Catalysed by 3-oxoacyl-[acyl-carrier protein] reductase: BBD30_06645.
19) (3R)-3-Hydroxydodecanoyl-[acyl-carrier protein] <=> trans-Dodec-2-enoyl-[acp]. (3R)-3-Hydroxydodecanoyl-[acyl-carrier protein] <=> trans-Dodec-2-enoyl-[acp] + H2O (R04965, EC 4.2.1.59). Catalysed by UDP-3-O-[3-hydroxymyristoyl] N-acetylglucosamine deacetylase / 3-hydroxyacyl-[acyl-carrier-protein] dehydratase: BBD30_12590.
20) trans-Dodec-2-enoyl-[acp] <=> Dodecanoyl-[acyl-carrier protein]. Dodecanoyl-[acyl-carrier protein] + NAD+ <=> trans-Dodec-2-enoyl-[acp] + NADH + H+ (R04724, EC 1.3.1.9). Catalysed by enoyl-[acyl-carrier protein] reductase / trans-2-enoyl-CoA reductase (NAD+): BBD30_11810; enoyl-[acyl-carrier protein] reductase II: BBD30_00090.
21) Dodecanoyl-[acyl-carrier protein] + Malonyl-[acyl-carrier protein] <=> 3-Oxotetradecanoyl-[acp]. Dodecanoyl-[acyl-carrier protein] + Malonyl-[acyl-carrier protein] <=> 3-Oxotetradecanoyl-[acp] + CO2 + Acyl-carrier protein (R04726, EC 2.3.1.179). Catalysed by 3-oxoacyl-[acyl-carrier-protein] synthase II: BBD30_04990, BBD30_18185, BBD30_18870.
22) 3-Oxotetradecanoyl-[acp] <=> (3R)-3-Hydroxytetradecanoyl-[acyl-carrier protein]. (3R)-3-Hydroxytetradecanoyl-[acyl-carrier protein] + NADP+ <=> 3-Oxotetradecanoyl-[acp] + NADPH + H+ (R04566, EC 1.1.1.100). Catalysed by 3-oxoacyl-[acyl-carrier protein] reductase: BBD30_06645.
23) (3R)-3-Hydroxytetradecanoyl-[acyl-carrier protein] <=> trans-Tetradec-2-enoyl-[acp]. (3R)-3-Hydroxytetradecanoyl-[acyl-carrier protein] <=> trans-Tetradec-2-enoyl-[acp] + H2O (R04568, EC 4.2.1.59). Catalysed by UDP-3-O-[3-hydroxymyristoyl] N-acetylglucosamine deacetylase / 3-hydroxyacyl-[acyl-carrier-protein] dehydratase: BBD30_12590.
24) trans-Tetradec-2-enoyl-[acp] <=> Tetradecanoyl-[acp]. Tetradecanoyl-[acp] + NAD+ <=> trans-Tetradec-2-enoyl-[acp] + NADH + H+ (R04966, EC 1.3.1.9). Catalysed by enoyl-[acyl-carrier protein] reductase / trans-2-enoyl-CoA reductase (NAD+): BBD30_11810; enoyl-[acyl-carrier protein] reductase II: BBD30_00090.
25) Tetradecanoyl-[acp] + Malonyl-[acyl-carrier protein] <=> 3-Oxohexadecanoyl-[acp]. Tetradecanoyl-[acp] + Malonyl-[acyl-carrier protein] <=> 3-Oxohexadecanoyl-[acp] + CO2 + Acyl-carrier protein (R04968, EC 2.3.1.179). Catalysed by 3-oxoacyl-[acyl-carrier-protein] synthase II: BBD30_04990, BBD30_18185, BBD30_18870.
26) 3-Oxohexadecanoyl-[acp] <=> (3R)-3-Hydroxypalmitoyl-[acyl-carrier protein]. (3R)-3-Hydroxypalmitoyl-[acyl-carrier protein] + NADP+ <=> 3-Oxohexadecanoyl-[acp] + NADPH + H+ (R04543, EC 1.1.1.100). Catalysed by 3-oxoacyl-[acyl-carrier protein] reductase: BBD30_06645.
27) (3R)-3-Hydroxypalmitoyl-[acyl-carrier protein] <=> trans-Hexadec-2-enoyl-[acp]. (3R)-3-Hydroxypalmitoyl-[acyl-carrier protein] <=> trans-Hexadec-2-enoyl-[acp] + H2O (R04544, EC 4.2.1.59). Catalysed by UDP-3-O-[3-hydroxymyristoyl] N-acetylglucosamine deacetylase / 3-hydroxyacyl-[acyl-carrier-protein] dehydratase: BBD30_12590.
28) trans-Hexadec-2-enoyl-[acp] <=> Hexadecanoyl-[acp]. Hexadecanoyl-[acp] + NAD+ <=> trans-Hexadec-2-enoyl-[acp] + NADH + H+ (R04969, EC 1.3.1.9). Catalysed by enoyl-[acyl-carrier protein] reductase / trans-2-enoyl-CoA reductase (NAD+): BBD30_11810; enoyl-[acyl-carrier protein] reductase II: BBD30_00090.

Citrate cycle (TCA cycle, Krebs cycle) (module M00009, complete in this genome):
1) Acetyl-CoA + Oxaloacetate <=> Citrate. Citrate + CoA <=> Acetyl-CoA + H2O + Oxaloacetate (R00351, EC 2.3.3.1). Catalysed by citrate synthase: BBD30_08520.
2) Citrate <=> Isocitrate. Citrate <=> cis-Aconitate + H2O (R01325, EC 4.2.1.3). Catalysed by aconitate hydratase A / 2-methylisocitrate dehydratase: BBD30_07715, BBD30_17635. Then: Isocitrate <=> cis-Aconitate + H2O (R01900, EC 4.2.1.3). Catalysed by aconitate hydratase A / 2-methylisocitrate dehydratase: BBD30_07715, BBD30_17635. Alternatively: Citrate <=> Isocitrate (R01324, EC 4.2.1.3). Catalysed by aconitate hydratase A / 2-methylisocitrate dehydratase: BBD30_07715, BBD30_17635.
3) Isocitrate <=> 2-Oxoglutarate. Isocitrate + NADP+ <=> Oxalosuccinate + NADPH + H+ (R01899, EC 1.1.1.42). Catalysed by isocitrate dehydrogenase: BBD30_13510. Then: Oxalosuccinate <=> 2-Oxoglutarate + CO2 (R00268, EC 1.1.1.42). Catalysed by isocitrate dehydrogenase: BBD30_13510. Alternatively: Isocitrate + NADP+ <=> 2-Oxoglutarate + CO2 + NADPH + H+ (R00267, EC 1.1.1.42). Catalysed by isocitrate dehydrogenase: BBD30_13510.
4) 2-Oxoglutarate + Enzyme N6-(lipoyl)lysine => [Dihydrolipoyllysine-residue succinyltransferase] S-succinyldihydrolipoyllysine. 2-Oxoglutarate + Thiamin diphosphate <=> 3-Carboxy-1-hydroxypropyl-ThPP + CO2 (R00621, EC 1.2.4.2). Catalysed by 2-oxoglutarate dehydrogenase E1 component: BBD30_17080. Then: 3-Carboxy-1-hydroxypropyl-ThPP + Enzyme N6-(lipoyl)lysine <=> [Dihydrolipoyllysine-residue succinyltransferase] S-succinyldihydrolipoyllysine + Thiamin diphosphate (R03316, EC 1.2.4.2). Catalysed by 2-oxoglutarate dehydrogenase E1 component: BBD30_17080. Alternatively: 2-Oxoglutarate + Enzyme N6-(lipoyl)lysine <=> [Dihydrolipoyllysine-residue succinyltransferase] S-succinyldihydrolipoyllysine + CO2 (R01700, EC 1.2.4.2). Catalysed by 2-oxoglutarate dehydrogenase E1 component: BBD30_17080.
5) [Dihydrolipoyllysine-residue succinyltransferase] S-succinyldihydrolipoyllysine => Succinyl-CoA + Enzyme N6-(dihydrolipoyl)lysine. Succinyl-CoA + Enzyme N6-(dihydrolipoyl)lysine <=> CoA + [Dihydrolipoyllysine-residue succinyltransferase] S-succinyldihydrolipoyllysine (R02570, EC 2.3.1.61). Catalysed by 2-oxoglutarate dehydrogenase E2 component (dihydrolipoamide succinyltransferase): BBD30_14490, BBD30_17075.
6) Enzyme N6-(dihydrolipoyl)lysine <=> Enzyme N6-(lipoyl)lysine. Enzyme N6-(dihydrolipoyl)lysine + NAD+ <=> Enzyme N6-(lipoyl)lysine + NADH + H+ (R07618, EC 1.8.1.4). Catalysed by dihydrolipoyl dehydrogenase: BBD30_02785, BBD30_14110, BBD30_14770.
7) Succinyl-CoA <=> Succinate. ATP + Succinate + CoA <=> ADP + Orthophosphate + Succinyl-CoA (R00405, EC 6.2.1.5). Catalysed by succinyl-CoA synthetase alpha subunit: BBD30_12610; succinyl-CoA synthetase beta subunit: BBD30_03885.
8) Succinate <=> Fumarate. Quinone + Succinate <=> Hydroquinone + Fumarate (R02164, EC 1.3.5.1). Catalysed by succinate dehydrogenase flavoprotein subunit: sdhA (BBD30_02895), sdhA (BBD30_05075); succinate dehydrogenase iron-sulfur subunit: BBD30_02890, BBD30_05070; succinate dehydrogenase cytochrome b subunit: BBD30_02900, BBD30_05080.
9) Fumarate <=> (S)-Malate. (S)-Malate <=> Fumarate + H2O (R01082, EC 4.2.1.2). Catalysed by fumarate hydratase, class I: BBD30_07425; fumarate hydratase, class II: BBD30_07420.
10) (S)-Malate <=> Oxaloacetate. (S)-Malate + NAD+ <=> Oxaloacetate + NADH + H+ (R00342, EC 1.1.1.37). Catalysed by malate dehydrogenase: BBD30_03425. Alternatively: (S)-Malate + Quinone <=> Oxaloacetate + Hydroquinone (R00361, EC 1.1.5.4). Catalysed by malate dehydrogenase (quinone): BBD30_00590.

Tetrahydrofolate biosynthesis, GTP => THF (module M00126, complete in this genome):
1) GTP <=> Formamidopyrimidine nucleoside triphosphate. GTP + H2O <=> Formamidopyrimidine nucleoside triphosphate (R00428, EC 3.5.4.16). Catalysed by GTP cyclohydrolase IA: BBD30_04980.
2) Formamidopyrimidine nucleoside triphosphate <=> 2,5-Diaminopyrimidine nucleoside triphosphate. Formamidopyrimidine nucleoside triphosphate + H2O <=> 2,5-Diaminopyrimidine nucleoside triphosphate + Formate (R05046, EC 3.5.4.16). Catalysed by GTP cyclohydrolase IA: BBD30_04980.
3) 2,5-Diaminopyrimidine nucleoside triphosphate <=> 2,5-Diamino-6-(5'-triphosphoryl-3',4'-trihydroxy-2'-oxopentyl)-amino-4-oxopyrimidine (R05048, EC 3.5.4.16). Catalysed by GTP cyclohydrolase IA: BBD30_04980.
4) 2,5-Diamino-6-(5'-triphosphoryl-3',4'-trihydroxy-2'-oxopentyl)-amino-4-oxopyrimidine <=> 7,8-Dihydroneopterin 3'-triphosphate. 7,8-Dihydroneopterin 3'-triphosphate + H2O <=> 2,5-Diamino-6-(5'-triphosphoryl-3',4'-trihydroxy-2'-oxopentyl)-amino-4-oxopyrimidine (R04639, EC 3.5.4.16). Catalysed by GTP cyclohydrolase IA: BBD30_04980.
5) 7,8-Dihydroneopterin 3'-triphosphate <=> Dihydroneopterin phosphate. Reaction R04638. No gene is listed for this step.
6) Dihydroneopterin phosphate <=> 7,8-Dihydroneopterin. Reaction R04621. No gene is listed for this step.
* Alternative to steps 5-6: 7,8-Dihydroneopterin 3'-triphosphate <=> 7,8-Dihydroneopterin. 7,8-Dihydroneopterin 3'-triphosphate + 3 H2O <=> 7,8-Dihydroneopterin + 3 Orthophosphate (R04620, EC 3.1.3.1). Catalysed by alkaline phosphatase: BBD30_14285, BBD30_17935.
7) 7,8-Dihydroneopterin <=> 6-(Hydroxymethyl)-7,8-dihydropterin. 7,8-Dihydroneopterin <=> Glycolaldehyde + 6-(Hydroxymethyl)-7,8-dihydropterin (R03504, EC 4.1.2.25). Catalysed by 7,8-dihydroneopterin aldolase/epimerase/oxygenase: BBD30_04770.
8) 6-(Hydroxymethyl)-7,8-dihydropterin <=> 6-Hydroxymethyl-7,8-dihydropterin diphosphate. ATP + 6-(Hydroxymethyl)-7,8-dihydropterin <=> AMP + 6-Hydroxymethyl-7,8-dihydropterin diphosphate (R03503, EC 2.7.6.3). Catalysed by 2-amino-4-hydroxy-6-hydroxymethyldihydropteridine diphosphokinase: BBD30_04575.
9) From the product of step 7: 6-(Hydroxymethyl)-7,8-dihydropterin <=> Dihydropteroate. 6-(Hydroxymethyl)-7,8-dihydropterin + 4-Aminobenzoate <=> Dihydropteroate + H2O (R03066, EC 2.5.1.15). Catalysed by dihydropteroate synthase: BBD30_00650.
10) From the product of step 8: 6-Hydroxymethyl-7,8-dihydropterin diphosphate <=> Dihydropteroate. 6-Hydroxymethyl-7,8-dihydropterin diphosphate + 4-Aminobenzoate <=> Diphosphate + Dihydropteroate (R03067, EC 2.5.1.15). Catalysed by dihydropteroate synthase: BBD30_00650.
11) Dihydropteroate <=> Dihydrofolate. ATP + Dihydropteroate + L-Glutamate <=> ADP + Orthophosphate + Dihydrofolate (R02237, EC 6.3.2.12, 6.3.2.17). Catalysed by dihydrofolate synthase / folylpolyglutamate synthase: BBD30_06190.
12) Dihydrofolate <=> Tetrahydrofolate. Tetrahydrofolate + NAD+ <=> Dihydrofolate + NADH + H+ (R00936, EC 1.5.1.3). Catalysed by dihydrofolate reductase: BBD30_09640. Alternatively: Tetrahydrofolate + NADP+ <=> Dihydrofolate + NADPH + H+ (R00939, EC 1.5.1.3). Catalysed by dihydrofolate reductase: BBD30_09640.

Pentose phosphate pathway (Pentose phosphate cycle) (module M00004, complete in this genome):
1) beta-D-Glucose 6-phosphate <=> D-Glucono-1,5-lactone 6-phosphate. beta-D-Glucose 6-phosphate + NADP+ <=> D-Glucono-1,5-lactone 6-phosphate + NADPH + H+ (R02736, EC 1.1.1.363, 1.1.1.49). Catalysed by glucose-6-phosphate 1-dehydrogenase: BBD30_13375. Alternatively: beta-D-Glucose 6-phosphate + NAD+ <=> D-Glucono-1,5-lactone 6-phosphate + NADH + H+ (R10907, EC 1.1.1.363). Catalysed by glucose-6-phosphate 1-dehydrogenase: BBD30_13375.
2) D-Glucono-1,5-lactone 6-phosphate <=> 6-Phospho-D-gluconate. D-Glucono-1,5-lactone 6-phosphate + H2O <=> 6-Phospho-D-gluconate (R02035, EC 3.1.1.31). Catalysed by 6-phosphogluconolactonase: BBD30_13370; 6-phosphogluconolactonase: BBD30_02250, BBD30_13635.
3) 6-Phospho-D-gluconate <=> D-Ribulose 5-phosphate. 6-Phospho-D-gluconate + NADP+ <=> D-Ribulose 5-phosphate + CO2 + NADPH + H+ (R01528, EC 1.1.1.44). Catalysed by 6-phosphogluconate dehydrogenase: BBD30_13380. Alternatively: 6-Phospho-D-gluconate + NAD+ <=> D-Ribulose 5-phosphate + CO2 + NADH + H+ (R10221, EC 1.1.1.343). Catalysed by 6-phosphogluconate dehydrogenase: BBD30_13380.
4) D-Ribulose 5-phosphate <=> D-Xylulose 5-phosphate (R01529, EC 5.1.3.1). Catalysed by ribulose-phosphate 3-epimerase: BBD30_15515.
5) From the product of step 3: D-Ribulose 5-phosphate <=> D-Ribose 5-phosphate. D-Ribose 5-phosphate <=> D-Ribulose 5-phosphate (R01056, EC 5.3.1.6). Catalysed by ribose 5-phosphate isomerase B: BBD30_06705.
6) D-Ribose 5-phosphate + D-Xylulose 5-phosphate <=> Sedoheptulose 7-phosphate + D-Glyceraldehyde 3-phosphate. Sedoheptulose 7-phosphate + D-Glyceraldehyde 3-phosphate <=> D-Ribose 5-phosphate + D-Xylulose 5-phosphate (R01641, EC 2.2.1.1). Catalysed by transketolase: BBD30_10595, BBD30_10600.
7) Sedoheptulose 7-phosphate + D-Glyceraldehyde 3-phosphate <=> D-Erythrose 4-phosphate + D-Fructose 6-phosphate (R08575, EC 2.2.1.2). Catalysed by transaldolase: BBD30_15935.
8) D-Erythrose 4-phosphate + D-Xylulose 5-phosphate <=> D-Fructose 6-phosphate + D-Glyceraldehyde 3-phosphate. D-Fructose 6-phosphate + D-Glyceraldehyde 3-phosphate <=> D-Erythrose 4-phosphate + D-Xylulose 5-phosphate (R01067, EC 2.2.1.1). Catalysed by transketolase: BBD30_10595, BBD30_10600.
9) D-Fructose 6-phosphate <=> alpha-D-Glucose 6-phosphate. alpha-D-Glucose 6-phosphate <=> D-Fructose 6-phosphate (R13199, EC 5.3.1.9). Catalysed by glucose-6-phosphate isomerase: BBD30_07515.
10) alpha-D-Glucose 6-phosphate <=> beta-D-Glucose 6-phosphate (R02739, EC 5.3.1.9). Catalysed by glucose-6-phosphate isomerase: BBD30_07515.

Valine/isoleucine biosynthesis, pyruvate => valine / 2-oxobutanoate => isoleucine (module M00019, complete in this genome):
1) Pyruvate <=> (S)-2-Acetolactate. (S)-2-Acetolactate + CO2 <=> 2 Pyruvate (R00226, EC 2.2.1.6). Catalysed by acetolactate synthase I/II/III large subunit: BBD30_09540; acetolactate synthase I/III small subunit: BBD30_09545.
2) (S)-2-Acetolactate <=> 3-Hydroxy-3-methyl-2-oxobutanoic acid (R05071, EC 1.1.1.86). Catalysed by ketol-acid reductoisomerase: BBD30_09550.
3) 3-Hydroxy-3-methyl-2-oxobutanoic acid => (R)-2,3-Dihydroxy-3-methylbutanoate. (R)-2,3-Dihydroxy-3-methylbutanoate + NADP+ <=> 3-Hydroxy-3-methyl-2-oxobutanoic acid + NADPH + H+ (R04440, EC 1.1.1.86). Catalysed by ketol-acid reductoisomerase: BBD30_09550.
* Alternative to steps 2-3: (S)-2-Acetolactate => (R)-2,3-Dihydroxy-3-methylbutanoate. (R)-2,3-Dihydroxy-3-methylbutanoate + NADP+ <=> (S)-2-Acetolactate + NADPH + H+ (R04439, EC 1.1.1.86). Catalysed by ketol-acid reductoisomerase: BBD30_09550.
4) (R)-2,3-Dihydroxy-3-methylbutanoate <=> 3-Methyl-2-oxobutanoic acid. (R)-2,3-Dihydroxy-3-methylbutanoate <=> 3-Methyl-2-oxobutanoic acid + H2O (R04441, EC 4.2.1.9). Catalysed by dihydroxy-acid dehydratase: BBD30_09535.
5) 3-Methyl-2-oxobutanoic acid <=> L-Valine. L-Valine + 2-Oxoglutarate <=> 3-Methyl-2-oxobutanoic acid + L-Glutamate (R01214, EC 2.6.1.42). Catalysed by branched-chain amino acid aminotransferase: BBD30_16690.
6) New starting compound: 2-Oxobutanoate <=> (S)-2-Aceto-2-hydroxybutanoate. Pyruvate + 2-Oxobutanoate <=> (S)-2-Aceto-2-hydroxybutanoate + CO2 (R08648, EC 2.2.1.6). Catalysed by acetolactate synthase I/II/III large subunit: BBD30_09540; acetolactate synthase I/III small subunit: BBD30_09545.
7) (S)-2-Aceto-2-hydroxybutanoate <=> (R)-3-Hydroxy-3-methyl-2-oxopentanoate (R05069, EC 1.1.1.86). Catalysed by ketol-acid reductoisomerase: BBD30_09550.
8) (R)-3-Hydroxy-3-methyl-2-oxopentanoate => (R)-2,3-Dihydroxy-3-methylpentanoate. (R)-2,3-Dihydroxy-3-methylpentanoate + NADP+ <=> (R)-3-Hydroxy-3-methyl-2-oxopentanoate + NADPH + H+ (R05068, EC 1.1.1.86). Catalysed by ketol-acid reductoisomerase: BBD30_09550.
9) (R)-2,3-Dihydroxy-3-methylpentanoate <=> (S)-3-Methyl-2-oxopentanoic acid. (R)-2,3-Dihydroxy-3-methylpentanoate <=> (S)-3-Methyl-2-oxopentanoic acid + H2O (R05070, EC 4.2.1.9). Catalysed by dihydroxy-acid dehydratase: BBD30_09535.
10) (S)-3-Methyl-2-oxopentanoic acid <=> L-Isoleucine. L-Isoleucine + 2-Oxoglutarate <=> (S)-3-Methyl-2-oxopentanoic acid + L-Glutamate (R02199, EC 2.6.1.42). Catalysed by branched-chain amino acid aminotransferase: BBD30_16690.

De novo purine biosynthesis, PRPP + glutamine => IMP (module M00048, complete in this genome):
1) 5-Phospho-alpha-D-ribose 1-diphosphate + L-Glutamine <=> 5-Phosphoribosylamine. 5-Phosphoribosylamine + Diphosphate + L-Glutamate <=> L-Glutamine + 5-Phospho-alpha-D-ribose 1-diphosphate + H2O (R01072, EC 2.4.2.14). Catalysed by amidophosphoribosyltransferase: BBD30_17005.
2) 5-Phosphoribosylamine <=> 5'-Phosphoribosylglycinamide. ATP + 5-Phosphoribosylamine + Glycine <=> ADP + Orthophosphate + 5'-Phosphoribosylglycinamide (R04144, EC 6.3.4.13). Catalysed by phosphoribosylamine---glycine ligase: BBD30_16945.
3) 5'-Phosphoribosylglycinamide <=> 5'-Phosphoribosyl-N-formylglycinamide. 10-Formyltetrahydrofolate + 5'-Phosphoribosylglycinamide <=> Tetrahydrofolate + 5'-Phosphoribosyl-N-formylglycinamide (R04325, EC 2.1.2.2). Catalysed by phosphoribosylglycinamide formyltransferase 1: BBD30_16955.
4) 5'-Phosphoribosyl-N-formylglycinamide <=> 2-(Formamido)-N1-(5'-phosphoribosyl)acetamidine. ATP + 5'-Phosphoribosyl-N-formylglycinamide + L-Glutamine + H2O <=> ADP + Orthophosphate + 2-(Formamido)-N1-(5'-phosphoribosyl)acetamidine + L-Glutamate (R04463, EC 6.3.5.3). Catalysed by phosphoribosylformylglycinamidine synthase: BBD30_17020.
5) 2-(Formamido)-N1-(5'-phosphoribosyl)acetamidine <=> Aminoimidazole ribotide. ATP + 2-(Formamido)-N1-(5'-phosphoribosyl)acetamidine <=> ADP + Orthophosphate + Aminoimidazole ribotide (R04208, EC 6.3.3.1). Catalysed by phosphoribosylformylglycinamidine cyclo-ligase: BBD30_16960.
6) Aminoimidazole ribotide <=> 5-Carboxyamino-1-(5-phospho-D-ribosyl)imidazole. ATP + Aminoimidazole ribotide + HCO3- <=> ADP + Orthophosphate + 5-Carboxyamino-1-(5-phospho-D-ribosyl)imidazole (R07404, EC 6.3.4.18). Catalysed by 5-(carboxyamino)imidazole ribonucleotide synthase: BBD30_10875.
7) 5-Carboxyamino-1-(5-phospho-D-ribosyl)imidazole <=> 1-(5-Phospho-D-ribosyl)-5-amino-4-imidazolecarboxylate (R07405, EC 5.4.99.18). Catalysed by 5-(carboxyamino)imidazole ribonucleotide mutase: BBD30_10920.
8) 1-(5-Phospho-D-ribosyl)-5-amino-4-imidazolecarboxylate <=> 1-(5'-Phosphoribosyl)-5-amino-4-(N-succinocarboxamide)-imidazole. ATP + 1-(5-Phospho-D-ribosyl)-5-amino-4-imidazolecarboxylate + L-Aspartate <=> ADP + Orthophosphate + 1-(5'-Phosphoribosyl)-5-amino-4-(N-succinocarboxamide)-imidazole (R04591, EC 6.3.2.6). Catalysed by phosphoribosylaminoimidazole-succinocarboxamide synthase: BBD30_17010.
9) 1-(5'-Phosphoribosyl)-5-amino-4-(N-succinocarboxamide)-imidazole <=> 1-(5'-Phosphoribosyl)-5-amino-4-imidazolecarboxamide. 1-(5'-Phosphoribosyl)-5-amino-4-(N-succinocarboxamide)-imidazole <=> Fumarate + 1-(5'-Phosphoribosyl)-5-amino-4-imidazolecarboxamide (R04559, EC 4.3.2.2). Catalysed by adenylosuccinate lyase: BBD30_17025.
10) 1-(5'-Phosphoribosyl)-5-amino-4-imidazolecarboxamide <=> 1-(5'-Phosphoribosyl)-5-formamido-4-imidazolecarboxamide. 10-Formyltetrahydrofolate + 1-(5'-Phosphoribosyl)-5-amino-4-imidazolecarboxamide <=> Tetrahydrofolate + 1-(5'-Phosphoribosyl)-5-formamido-4-imidazolecarboxamide (R04560, EC 2.1.2.3). Catalysed by phosphoribosylaminoimidazolecarboxamide formyltransferase / IMP cyclohydrolase: BBD30_16950.
11) 1-(5'-Phosphoribosyl)-5-formamido-4-imidazolecarboxamide <=> IMP. IMP + H2O <=> 1-(5'-Phosphoribosyl)-5-formamido-4-imidazolecarboxamide (R01127, EC 3.5.4.10). Catalysed by phosphoribosylaminoimidazolecarboxamide formyltransferase / IMP cyclohydrolase: BBD30_16950.

Histidine biosynthesis, PRPP => histidine (module M00026, complete in this genome):
1) 5-Phospho-alpha-D-ribose 1-diphosphate <=> 1-(5-Phospho-D-ribosyl)-ATP. 1-(5-Phospho-D-ribosyl)-ATP + Diphosphate <=> ATP + 5-Phospho-alpha-D-ribose 1-diphosphate (R01071, EC 2.4.2.17). Catalysed by ATP phosphoribosyltransferase: BBD30_18880.
2) 1-(5-Phospho-D-ribosyl)-ATP <=> Phosphoribosyl-AMP. 1-(5-Phospho-D-ribosyl)-ATP + H2O <=> Phosphoribosyl-AMP + Diphosphate (R04035, EC 3.6.1.31). Catalysed by phosphoribosyl-AMP cyclohydrolase / phosphoribosyl-ATP pyrophosphohydrolase: BBD30_18930.
3) Phosphoribosyl-AMP <=> 5-(5-Phospho-D-ribosylaminoformimino)-1-(5-phosphoribosyl)-imidazole-4-carboxamide. Phosphoribosyl-AMP + H2O <=> 5-(5-Phospho-D-ribosylaminoformimino)-1-(5-phosphoribosyl)-imidazole-4-carboxamide (R04037, EC 3.5.4.19). Catalysed by phosphoribosyl-AMP cyclohydrolase / phosphoribosyl-ATP pyrophosphohydrolase: BBD30_18930.
4) 5-(5-Phospho-D-ribosylaminoformimino)-1-(5-phosphoribosyl)-imidazole-4-carboxamide <=> N-(5'-Phospho-D-1'-ribulosylformimino)-5-amino-1-(5''-phospho-D-ribosyl)-4-imidazolecarboxamide (R04640, EC 5.3.1.16). Catalysed by phosphoribosylformimino-5-aminoimidazole carboxamide ribotide isomerase: BBD30_18915.
5) N-(5'-Phospho-D-1'-ribulosylformimino)-5-amino-1-(5''-phospho-D-ribosyl)-4-imidazolecarboxamide <=> D-erythro-1-(Imidazol-4-yl)glycerol 3-phosphate. N-(5'-Phospho-D-1'-ribulosylformimino)-5-amino-1-(5''-phospho-D-ribosyl)-4-imidazolecarboxamide + L-Glutamine <=> D-erythro-1-(Imidazol-4-yl)glycerol 3-phosphate + 1-(5'-Phosphoribosyl)-5-amino-4-imidazolecarboxamide + L-Glutamate (R04558, EC 4.3.2.10). Catalysed by imidazole glycerol-phosphate synthase subunit HisF: BBD30_18925; imidazole glycerol-phosphate synthase subunit HisH: BBD30_18905.
6) D-erythro-1-(Imidazol-4-yl)glycerol 3-phosphate <=> 3-(Imidazol-4-yl)-2-oxopropyl phosphate. D-erythro-1-(Imidazol-4-yl)glycerol 3-phosphate <=> 3-(Imidazol-4-yl)-2-oxopropyl phosphate + H2O (R03457, EC 4.2.1.19). Catalysed by imidazoleglycerol-phosphate dehydratase / histidinol-phosphatase: BBD30_18900.
7) 3-(Imidazol-4-yl)-2-oxopropyl phosphate <=> L-Histidinol phosphate. L-Histidinol phosphate + 2-Oxoglutarate <=> 3-(Imidazol-4-yl)-2-oxopropyl phosphate + L-Glutamate (R03243, EC 2.6.1.9). Catalysed by histidinol-phosphate aminotransferase: BBD30_18890.
8) L-Histidinol phosphate <=> L-Histidinol. L-Histidinol phosphate + H2O <=> L-Histidinol + Orthophosphate (R03013, EC 3.1.3.15). Catalysed by imidazoleglycerol-phosphate dehydratase / histidinol-phosphatase: BBD30_18900.
9) L-Histidinol <=> L-Histidinal. L-Histidinol + NAD+ <=> L-Histidinal + NADH + H+ (R03012, EC 1.1.1.23). Catalysed by histidinol dehydrogenase: BBD30_18885.
10) L-Histidinal <=> L-Histidine. L-Histidinal + H2O + NAD+ <=> L-Histidine + NADH + H+ (R01163, EC 1.1.1.23). Catalysed by histidinol dehydrogenase: BBD30_18885.

Glycolysis (Embden-Meyerhof pathway), glucose => pyruvate (module M00001, complete in this genome):
1) alpha-D-Glucose <=> alpha-D-Glucose 6-phosphate. ATP + alpha-D-Glucose <=> ADP + alpha-D-Glucose 6-phosphate (R01786, EC 2.7.1.2). Catalysed by glucokinase: BBD30_12510; glucokinase: BBD30_08130.
2) alpha-D-Glucose 6-phosphate <=> D-Fructose 6-phosphate. Reaction R13199 (BBD30_07515), as in step 9 of module M00004.
3) D-Fructose 6-phosphate <=> D-Fructose 1,6-bisphosphate. ATP + D-Fructose 6-phosphate <=> ADP + D-Fructose 1,6-bisphosphate (R00756, EC 2.7.1.11). Catalysed by 6-phosphofructokinase 1: BBD30_03680.
4) D-Fructose 1,6-bisphosphate <=> Glycerone phosphate + D-Glyceraldehyde 3-phosphate (R01068, EC 4.1.2.13). Catalysed by fructose-bisphosphate aldolase, class II: BBD30_07180.
5) Glycerone phosphate <=> D-Glyceraldehyde 3-phosphate. D-Glyceraldehyde 3-phosphate <=> Glycerone phosphate (R01015, EC 5.3.1.1). Catalysed by triosephosphate isomerase (TIM): BBD30_00620.
6) D-Glyceraldehyde 3-phosphate <=> 3-Phospho-D-glyceroyl phosphate. D-Glyceraldehyde 3-phosphate + Orthophosphate + NAD+ <=> 3-Phospho-D-glyceroyl phosphate + NADH + H+ (R01061, EC 1.2.1.12). Catalysed by glyceraldehyde 3-phosphate dehydrogenase (phosphorylating): BBD30_03685.
7) 3-Phospho-D-glyceroyl phosphate <=> 3-Phospho-D-glycerate. ATP + 3-Phospho-D-glycerate <=> ADP + 3-Phospho-D-glyceroyl phosphate (R01512, EC 2.7.2.3). Catalysed by phosphoglycerate kinase: BBD30_06700.
8) 3-Phospho-D-glycerate <=> 2-Phospho-D-glycerate. 2-Phospho-D-glycerate <=> 3-Phospho-D-glycerate (R01518, EC 5.4.2.12). Catalysed by 2,3-bisphosphoglycerate-independent phosphoglycerate mutase: BBD30_14880.
9) 2-Phospho-D-glycerate <=> Phosphoenolpyruvate. 2-Phospho-D-glycerate <=> Phosphoenolpyruvate + H2O (R00658, EC 4.2.1.11). Catalysed by enolase 1/2/3: BBD30_08515.
10) Phosphoenolpyruvate <=> Pyruvate. ATP + Pyruvate <=> ADP + Phosphoenolpyruvate (R00200, EC 2.7.1.40). Catalysed by pyruvate kinase: BBD30_05005.

Deoxyribonucleotide biosynthesis, ADP/GDP/CDP/UDP => dATP/dGTP/dCTP/dUTP (module M00053, complete in this genome):
1) ADP <=> dADP. dADP + Thioredoxin disulfide + H2O <=> Thioredoxin + ADP (R02017, EC 1.17.4.1). Catalysed by ribonucleoside-diphosphate reductase alpha chain: BBD30_09925; ribonucleoside-diphosphate reductase beta chain: BBD30_09030, BBD30_09915.
2) dADP <=> dATP. ATP + dADP <=> ADP + dATP (R01137, EC 2.7.4.6). Catalysed by nucleoside-diphosphate kinase: BBD30_15525.
3) New starting compound: GDP <=> dGDP. dGDP + Thioredoxin disulfide + H2O <=> GDP + Thioredoxin (R02019, EC 1.17.4.1). Catalysed by ribonucleoside-diphosphate reductase alpha chain: BBD30_09925; ribonucleoside-diphosphate reductase beta chain: BBD30_09030, BBD30_09915.
4) dGDP <=> dGTP. ATP + dGDP <=> ADP + dGTP (R01857, EC 2.7.4.6). Catalysed by nucleoside-diphosphate kinase: BBD30_15525.
5) New starting compound: CDP <=> dCDP. dCDP + Thioredoxin disulfide + H2O <=> Thioredoxin + CDP (R02024, EC 1.17.4.1). Catalysed by ribonucleoside-diphosphate reductase alpha chain: BBD30_09925; ribonucleoside-diphosphate reductase beta chain: BBD30_09030, BBD30_09915.
6) dCDP <=> dCTP. ATP + dCDP <=> ADP + dCTP (R02326, EC 2.7.4.6). Catalysed by nucleoside-diphosphate kinase: BBD30_15525.
7) New starting compound: UDP <=> dUDP. dUDP + Thioredoxin disulfide + H2O <=> Thioredoxin + UDP (R02018, EC 1.17.4.1). Catalysed by ribonucleoside-diphosphate reductase alpha chain: BBD30_09925; ribonucleoside-diphosphate reductase beta chain: BBD30_09030, BBD30_09915.
8) dUDP <=> dUTP. ATP + dUDP <=> ADP + dUTP (R02331, EC 2.7.4.6). Catalysed by nucleoside-diphosphate kinase: BBD30_15525.

Gluconeogenesis, oxaloacetate => fructose-6P (module M00003, complete in this genome):
1) Oxaloacetate <=> Phosphoenolpyruvate. ATP + Oxaloacetate <=> ADP + Phosphoenolpyruvate + CO2 (R00341, EC 4.1.1.49). Catalysed by phosphoenolpyruvate carboxykinase (ATP): BBD30_08100.
2) Phosphoenolpyruvate <=> 2-Phospho-D-glycerate. Reaction R00658 (BBD30_08515), as in step 9 of module M00001.
3) 2-Phospho-D-glycerate <=> 3-Phospho-D-glycerate. Reaction R01518 (BBD30_14880), as in step 8 of module M00001.
4) 3-Phospho-D-glycerate <=> 3-Phospho-D-glyceroyl phosphate. Reaction R01512 (BBD30_06700), as in step 7 of module M00001.
5) 3-Phospho-D-glyceroyl phosphate <=> D-Glyceraldehyde 3-phosphate. Reaction R01061 (BBD30_03685), as in step 6 of module M00001.
6) D-Glyceraldehyde 3-phosphate <=> Glycerone phosphate. Reaction R01015 (BBD30_00620), as in step 5 of module M00001.
7) Glycerone phosphate + D-Glyceraldehyde 3-phosphate <=> D-Fructose 1,6-bisphosphate. Reaction R01068 (BBD30_07180), as in step 4 of module M00001.
8) D-Fructose 1,6-bisphosphate <=> D-Fructose 6-phosphate. D-Fructose 1,6-bisphosphate + H2O <=> D-Fructose 6-phosphate + Orthophosphate (R00762, EC 3.1.3.11). Catalysed by fructose-1,6-bisphosphatase I: BBD30_11030.
